One subsystem of C_beijerinckii_13821 (DriesClose/Validation-PaRMMoSaHN), a genome-scale metabolic model of an organism or community that the file does not name: 10 reactions and 8 genes.

1. D-Ribulose-5-phosphate 3-epimerase, EC 5.1.3.1
   D-Ribulose5-phosphate <-> D-Xylulose5-phosphate  (cytosol)
   Genes: EGBHEG_07920 or EGBHEG_09675 or EGBHEG_19430 or EGBHEG_25675
   KEGG R01529; MetaNetX MNXR104083

2. D-Fructose 6-phosphate:D-glyceraldehyde-3-phosphate glycolaldehyde transferase, EC 2.2.1.1
   D-fructose-6-phosphate + Glyceraldehyde3-phosphate <-> D-Xylulose5-phosphate + D-Erythrose4-phosphate  (cytosol)
   Genes: EGBHEG_03105 or EGBHEG_07880 or EGBHEG_07930 or EGBHEG_09055
   KEGG R01067; MetaNetX MNXR106812

3. Sedoheptulose-7-phosphate:D-glyceraldehyde-3-phosphate glycolaldehyde transferase, EC 2.2.1.1
   Glyceraldehyde3-phosphate + Sedoheptulose7-phosphate <-> ribose-5-phosphate + D-Xylulose5-phosphate  (cytosol)
   Genes: EGBHEG_03105 or EGBHEG_07880 or EGBHEG_07930 or EGBHEG_09055
   MetaNetX MNXR107105

4. sedoheptulose-7-phosphate:D-glyceraldehyde-3-phosphate glycolaldehydetransferase, EC 2.2.1.1
   ribose-5-phosphate + Aminofructose 6-phosphate <-> Sedoheptulose7-phosphate + Iminoerythrose 4-phosphate  (cytosol)
   Genes: EGBHEG_03105 or EGBHEG_07880 or EGBHEG_07930 or EGBHEG_09055
   MetaNetX MNXR110376

5. D-Sedoheptulose-7-phosphate:thiamin diphosphate glycolaldehydetransferase, EC 2.2.1.1
   TPP + Sedoheptulose7-phosphate <-> ribose-5-phosphate + 2-(1,2-Dihydroxyethyl)-TPP  (cytosol)
   Genes: EGBHEG_03105 or EGBHEG_07880 or EGBHEG_07930 or EGBHEG_09055
   MetaNetX MNXR110600

6. D-xylulose-5-phosphate:thiamin diphosphate glycolaldehydetransferase, EC 2.2.1.1
   TPP + D-Xylulose5-phosphate <-> Glyceraldehyde3-phosphate + 2-(1,2-Dihydroxyethyl)-TPP  (cytosol)
   Genes: EGBHEG_03105 or EGBHEG_07880 or EGBHEG_07930 or EGBHEG_09055
   KEGG R06861; MetaNetX MNXR110598

7. Sedoheptulose-7-phosphate:D-glyceraldehyde-3-phosphate glycolaldehyde transferase, EC 2.2.1.1
   Glyceraldehyde3-phosphate + Sedoheptulose7-phosphate <-> D-Xylulose5-phosphate + alpha-D-Ribose 5-phosphate  (cytosol)
   Genes: EGBHEG_03105 or EGBHEG_07880 or EGBHEG_07930 or EGBHEG_09055

8. beta-D-Fructose 6-phosphate:D-glyceraldehyde-3-phosphate glycolaldehyde transferase, EC 2.2.1.1
   Glyceraldehyde3-phosphate + 6-O-phosphonato-beta-D-fructofuranose <-> D-Xylulose5-phosphate + D-Erythrose4-phosphate  (cytosol)
   Genes: EGBHEG_03105 or EGBHEG_07880 or EGBHEG_07930 or EGBHEG_09055

9. sedoheptulose-7-phosphate:D-glyceraldehyde-3-phosphate glycolaldehydetransferase, EC 2.2.1.1
   Aminofructose 6-phosphate + alpha-D-Ribose 5-phosphate <-> Sedoheptulose7-phosphate + Iminoerythrose 4-phosphate  (cytosol)
   Genes: EGBHEG_03105 or EGBHEG_07880 or EGBHEG_07930 or EGBHEG_09055

10. D-Sedoheptulose-7-phosphate:thiamin diphosphate glycolaldehydetransferase, EC 2.2.1.1
   TPP + Sedoheptulose7-phosphate <-> 2-(1,2-Dihydroxyethyl)-TPP + alpha-D-Ribose 5-phosphate  (cytosol)
   Genes: EGBHEG_03105 or EGBHEG_07880 or EGBHEG_07930 or EGBHEG_09055

Subsystem: pentose phosphate pathway (partial)